One subsystem of 36834.9 (emmamglass/ProbioticsAndWomensHealth), a genome-scale metabolic model of Clostridium celatum: 3 reactions and 7 genes.
The model file names no subsystems; reactions are grouped by the subsystem or pathway that their identifiers have in BiGG, VMH, KEGG or MetaCyc, so a group may be only a fragment of its pathway.
The model names genes by KEGG entries, such as rsc:RCFBP_11121. These are probably homologs, not this organism's own genes.

reaction | equation | compartment | EC | gene rule | PMID
4-Carboxymuconolactone carboxy-lyase | 4-Carboxymuconolactone + H+ -> CO2 + 3-oxoadipate-enol-lactone | cytosol | 4.1.1.44 | rsc:RCFBP_11121 or sgg:SGGBAA2069_c08850 or fmi:F0R74_09860 or vbc:C5Q97_18630 or arf:AR1Y2_2158 | -
4-Carboxymethylbut-3-en-4-olide enol-lactonohydrolase | 3-oxoadipate-enol-lactone + H2O <-> 3-Oxoadipate + H+ | cytosol | 3.1.1.24 | pur:AOC03_10235 | -
(S)-3-Hydroxybutanoyl-CoA:NADP+ oxidoreductase | NADPH + H+ + Acetoacetyl-CoA <-> NADP + (S)-3-Hydroxybutyryl-CoA | cytosol | 1.1.1.157 | cbv:U729_1467 | -

Subsystem: Benzoate degradation